Cardiolipin Biosynthesis CL(14:0/16:0/i-20:0/23:0) (SMP0628530)

Organism: Rattus norvegicus
Category: Metabolite Pathway / Metabolic
Propagated by homology from SMP0200081

Summary:
Cardiolipin (CL) is an important component of the inner mitochondrial membrane where it constitutes about 20% of the total lipid composition. It is essential for the optimal function of numerous enzymes that are involved in mitochondrial energy metabolism (Wikipedia). Cardiolipin biosynthesis occurs mainly in the mitochondria, but there also exists an alternative synthesis route for CDP-diacylglycerol that takes place in the endoplasmic reticulum. This second route may supplement this pathway. All membrane-localized enzymes are coloured dark green in the image. First, dihydroxyacetone phosphate (or glycerone phosphate) from glycolysis is used by the cytosolic enzyme glycerol-3-phosphate dehydrogenase [NAD(+)] to synthesize sn-glycerol 3-phosphate. Second, the mitochondrial outer membrane enzyme glycerol-3-phosphate acyltransferase esterifies an acyl-group to the sn-1 position of sn-glycerol 3-phosphate to form 1-acyl-sn-glycerol 3-phosphate (lysophosphatidic acid or LPA). Third, the enzyme 1-acyl-sn-glycerol-3-phosphate acyltransferase converts LPA into phosphatidic acid (PA or 1,2-diacyl-sn-glycerol 3-phosphate) by esterifying an acyl-group to the sn-2 position of the glycerol backbone. PA is then transferred to the inner mitochondrial membrane to continue cardiolipin synthesis. Fourth, magnesium-dependent phosphatidate cytidylyltransferase catalyzes the conversion of PA into CDP-diacylglycerol. Fifth, CDP-diacylglycerol--glycerol-3-phosphate 3-phosphatidyltransferase synthesizes phosphatidylglycerophosphate (PGP). Sixth, phosphatidylglycerophosphatase and protein-tyrosine phosphatase dephosphorylates PGP to form phosphatidylglycerol (PG). Last, cardiolipin synthase catalyzes the synthesis of cardiolipin by transferring a phosphatidyl group from a second CDP-diacylglycerol to PG. It requires a divalent metal cation cofactor.

References:
PMID 15057822, PMID 22673903, PMID 15489334, PMID 15632090